One subsystem of E_coli_K12_iJO1366 (ankueken/SCC), a genome-scale metabolic model of an organism or community that the file does not name: 142 reactions and 24 genes.

1. 1,4-alpha-D-glucan transport via diffusion (extracellular to periplasm) irreversible_k1, EC 2.4.1.161
   1,4-alpha-D-glucan [extracellular space] + Enzyme_GPR_1314 → Enzyme_GPR_1314_complex
   Genes: b4036

2. 1,4-alpha-D-glucan transport via diffusion (extracellular to periplasm) irreversible_k1, EC 2.4.1.161
   Enzyme_GPR_1314_complex → 1,4-alpha-D-glucan [extracellular space] + Enzyme_GPR_1314
   Genes: b4036

3. D-glucose transport via diffusion (extracellular to periplasm) irreversible_k1
   D-Glucose [extracellular space] + Enzyme_GPR_1314 → Enzyme_GPR_1314_complex
   Genes: b4036

4. 1,4-alpha-D-glucan transport via diffusion (extracellular to periplasm) irreversible_k2, EC 2.4.1.161
   Enzyme_GPR_1314_complex → 1,4-alpha-D-glucan [periplasm] + Enzyme_GPR_1314
   Genes: b4036

5. maltohexaose transport via diffusion (extracellular to periplasm) irreversible_k1
   Maltohexaose [extracellular space] + Enzyme_GPR_1314 → Enzyme_GPR_1314_complex
   Genes: b4036

6. D-glucose transport via diffusion (extracellular to periplasm) irreversible_k1
   Enzyme_GPR_1314_complex → D-Glucose [extracellular space] + Enzyme_GPR_1314
   Genes: b4036

7. maltopentaoseMaltotriose transport via diffusion (extracellular to periplasm) irreversible_k1
   Maltopentaose [extracellular space] + Enzyme_GPR_1314 → Enzyme_GPR_1314_complex
   Genes: b4036

8. D-glucose transport via diffusion (extracellular to periplasm) irreversible_k2
   Enzyme_GPR_1314_complex → D-Glucose [periplasm] + Enzyme_GPR_1314
   Genes: b4036

9. Maltotriose transport via diffusion (extracellular to periplasm) irreversible_k1
   Maltotriose [extracellular space] + Enzyme_GPR_1314 → Enzyme_GPR_1314_complex
   Genes: b4036

10. maltohexaose transport via diffusion (extracellular to periplasm) irreversible_k1
   Enzyme_GPR_1314_complex → Maltohexaose [extracellular space] + Enzyme_GPR_1314
   Genes: b4036

11. maltotetraoseMaltotriose transport via diffusion (extracellular to periplasm) irreversible_k1
   Maltotetraose [extracellular space] + Enzyme_GPR_1314 → Enzyme_GPR_1314_complex
   Genes: b4036

12. maltohexaose transport via diffusion (extracellular to periplasm) irreversible_k2
   Enzyme_GPR_1314_complex → Maltohexaose [periplasm] + Enzyme_GPR_1314
   Genes: b4036

13. maltoseMaltotriose transport via diffusion (extracellular to periplasm) irreversible_k1
   Maltose [extracellular space] + Enzyme_GPR_1314 → Enzyme_GPR_1314_complex
   Genes: b4036

14. maltopentaoseMaltotriose transport via diffusion (extracellular to periplasm) irreversible_k1
   Enzyme_GPR_1314_complex → Maltopentaose [extracellular space] + Enzyme_GPR_1314
   Genes: b4036

15. maltopentaoseMaltotriose transport via diffusion (extracellular to periplasm) irreversible_k2
   Enzyme_GPR_1314_complex → Maltopentaose [periplasm] + Enzyme_GPR_1314
   Genes: b4036

16. Maltotriose transport via diffusion (extracellular to periplasm) irreversible_k1
   Enzyme_GPR_1314_complex → Maltotriose [extracellular space] + Enzyme_GPR_1314
   Genes: b4036

17. Maltotriose transport via diffusion (extracellular to periplasm) irreversible_k2
   Enzyme_GPR_1314_complex → Maltotriose [periplasm] + Enzyme_GPR_1314
   Genes: b4036

18. maltotetraoseMaltotriose transport via diffusion (extracellular to periplasm) irreversible_k1
   Enzyme_GPR_1314_complex → Maltotetraose [extracellular space] + Enzyme_GPR_1314
   Genes: b4036

19. maltotetraoseMaltotriose transport via diffusion (extracellular to periplasm) irreversible_k2
   Enzyme_GPR_1314_complex → Maltotetraose [periplasm] + Enzyme_GPR_1314
   Genes: b4036

20. maltoseMaltotriose transport via diffusion (extracellular to periplasm) irreversible_k1
   Enzyme_GPR_1314_complex → Maltose [extracellular space] + Enzyme_GPR_1314
   Genes: b4036

21. maltoseMaltotriose transport via diffusion (extracellular to periplasm) irreversible_k2
   Enzyme_GPR_1314_complex → Maltose [periplasm] + Enzyme_GPR_1314
   Genes: b4036

22. N-acetylneuraminate transport via diffusion (extracellular to periplasm)_k1
   N-Acetylneuraminate [extracellular space] + Enzyme_GPR_338 → Enzyme_GPR_338_complex
   Genes: b4311 or b0929 or b2215

23. N-acetylneuraminate transport via diffusion (extracellular to periplasm)_k1
   Enzyme_GPR_338_complex → N-Acetylneuraminate [extracellular space] + Enzyme_GPR_338
   Genes: b4311 or b0929 or b2215

24. N-acetylneuraminate transport via diffusion (extracellular to periplasm)_k2
   N-Acetylneuraminate [periplasm] + Enzyme_GPR_338 → Enzyme_GPR_338_complex
   Genes: b4311 or b0929 or b2215

25. N-acetylneuraminate transport via diffusion (extracellular to periplasm)_k2
   Enzyme_GPR_338_complex → N-Acetylneuraminate [periplasm] + Enzyme_GPR_338
   Genes: b4311 or b0929 or b2215

26. adenosine transport via diffusion (extracellular to periplasm)_k1
   Adenosine [extracellular space] + Enzyme_GPR_852 → Enzyme_GPR_852_complex
   Genes: b0411

27. adenosine transport via diffusion (extracellular to periplasm)_k1
   Enzyme_GPR_852_complex → Adenosine [extracellular space] + Enzyme_GPR_852
   Genes: b0411

28. adenosine transport via diffusion (extracellular to periplasm)_k2
   Adenosine [periplasm] + Enzyme_GPR_852 → Enzyme_GPR_852_complex
   Genes: b0411

29. adenosine transport via diffusion (extracellular to periplasm)_k2
   Enzyme_GPR_852_complex → Adenosine [periplasm] + Enzyme_GPR_852
   Genes: b0411

30. deoxyadenosine transport via diffusion (extracellular to periplasm)_k1
   Deoxyadenosine [extracellular space] + Enzyme_GPR_852 → Enzyme_GPR_852_complex
   Genes: b0411

31. deoxyadenosine transport via diffusion (extracellular to periplasm)_k1
   Enzyme_GPR_852_complex → Deoxyadenosine [extracellular space] + Enzyme_GPR_852
   Genes: b0411

32. deoxyadenosine transport via diffusion (extracellular to periplasm)_k2
   Deoxyadenosine [periplasm] + Enzyme_GPR_852 → Enzyme_GPR_852_complex
   Genes: b0411

33. deoxyadenosine transport via diffusion (extracellular to periplasm)_k2
   Enzyme_GPR_852_complex → Deoxyadenosine [periplasm] + Enzyme_GPR_852
   Genes: b0411

34. deoxycytidine transport via diffusion (extracellular to periplasm)_k1
   Deoxycytidine [extracellular space] + Enzyme_GPR_852 → Enzyme_GPR_852_complex
   Genes: b0411

35. deoxycytidine transport via diffusion (extracellular to periplasm)_k1
   Enzyme_GPR_852_complex → Deoxycytidine [extracellular space] + Enzyme_GPR_852
   Genes: b0411

36. deoxycytidine transport via diffusion (extracellular to periplasm)_k2
   Deoxycytidine [periplasm] + Enzyme_GPR_852 → Enzyme_GPR_852_complex
   Genes: b0411

37. deoxycytidine transport via diffusion (extracellular to periplasm)_k2
   Enzyme_GPR_852_complex → Deoxycytidine [periplasm] + Enzyme_GPR_852
   Genes: b0411

38. deoxyuridine transport via diffusion (extracellular to periplasm)_k1
   Deoxyuridine [extracellular space] + Enzyme_GPR_852 → Enzyme_GPR_852_complex
   Genes: b0411

39. deoxyuridine transport via diffusion (extracellular to periplasm)_k1
   Enzyme_GPR_852_complex → Deoxyuridine [extracellular space] + Enzyme_GPR_852
   Genes: b0411

40. deoxyuridine transport via diffusion (extracellular to periplasm)_k2
   Deoxyuridine [periplasm] + Enzyme_GPR_852 → Enzyme_GPR_852_complex
   Genes: b0411

41. deoxyuridine transport via diffusion (extracellular to periplasm)_k2
   Enzyme_GPR_852_complex → Deoxyuridine [periplasm] + Enzyme_GPR_852
   Genes: b0411

42. Guanine transport via diffusion (extracellular to periplasm)_k1
   Guanine [extracellular space] + Enzyme_GPR_852 → Enzyme_GPR_852_complex
   Genes: b0411

43. Guanine transport via diffusion (extracellular to periplasm)_k1
   Enzyme_GPR_852_complex → Guanine [extracellular space] + Enzyme_GPR_852
   Genes: b0411

44. Guanine transport via diffusion (extracellular to periplasm)_k2
   Guanine [periplasm] + Enzyme_GPR_852 → Enzyme_GPR_852_complex
   Genes: b0411

45. Guanine transport via diffusion (extracellular to periplasm)_k2
   Enzyme_GPR_852_complex → Guanine [periplasm] + Enzyme_GPR_852
   Genes: b0411

46. inosine transport via diffusion (extracellular to periplasm)_k1
   Inosine [extracellular space] + Enzyme_GPR_852 → Enzyme_GPR_852_complex
   Genes: b0411

47. inosine transport via diffusion (extracellular to periplasm)_k1
   Enzyme_GPR_852_complex → Inosine [extracellular space] + Enzyme_GPR_852
   Genes: b0411

48. inosine transport via diffusion (extracellular to periplasm)_k2
   Inosine [periplasm] + Enzyme_GPR_852 → Enzyme_GPR_852_complex
   Genes: b0411

49. inosine transport via diffusion (extracellular to periplasm)_k2
   Enzyme_GPR_852_complex → Inosine [periplasm] + Enzyme_GPR_852
   Genes: b0411

50. uridine transport via diffusion (extracellular to periplasm)_k1
   Uridine [extracellular space] + Enzyme_GPR_852 → Enzyme_GPR_852_complex
   Genes: b0411

51. uridine transport via diffusion (extracellular to periplasm)_k1
   Enzyme_GPR_852_complex → Uridine [extracellular space] + Enzyme_GPR_852
   Genes: b0411

52. uridine transport via diffusion (extracellular to periplasm)_k2
   Uridine [periplasm] + Enzyme_GPR_852 → Enzyme_GPR_852_complex
   Genes: b0411

53. uridine transport via diffusion (extracellular to periplasm)_k2
   Enzyme_GPR_852_complex → Uridine [periplasm] + Enzyme_GPR_852
   Genes: b0411

54. Adenosylcobalimin transport via ton system (extermal)_k1
   Adenosylcobalamin [extracellular space] + H+ [periplasm] + Enzyme_GPR_315 → Enzyme_GPR_315_complex
   Genes: b3966 and (b1252 and b3005 and b3006)

55. Adenosylcobalimin transport via ton system (extermal)_k1
   Enzyme_GPR_315_complex → Adenosylcobalamin [extracellular space] + H+ [periplasm] + Enzyme_GPR_315
   Genes: b3966 and (b1252 and b3005 and b3006)

56. Cob(1)alamin transport via ton system (extermal)_k1
   Cob(I)alamin [extracellular space] + H+ [periplasm] + Enzyme_GPR_315 → Enzyme_GPR_315_complex
   Genes: b3966 and (b1252 and b3005 and b3006)

57. Adenosylcobalimin transport via ton system (extermal)_k2
   Enzyme_GPR_315_complex → H+ [cytosol] + Adenosylcobalamin [periplasm] + Enzyme_GPR_315
   Genes: b3966 and (b1252 and b3005 and b3006)

58. Cob(1)alamin transport via ton system (extermal)_k1
   Enzyme_GPR_315_complex → Cob(I)alamin [extracellular space] + H+ [periplasm] + Enzyme_GPR_315
   Genes: b3966 and (b1252 and b3005 and b3006)

59. Cob(1)alamin transport via ton system (extermal)_k2
   Enzyme_GPR_315_complex → H+ [cytosol] + Cob(I)alamin [periplasm] + Enzyme_GPR_315
   Genes: b3966 and (b1252 and b3005 and b3006)

60. aerobactin secretion (to extracellular)_k1
   aerobactin minus Fe3 [periplasm] + H+ [periplasm] + Enzyme_GPR_601 → Enzyme_GPR_601_complex
   Genes: Empty_grRule_329

61. aerobactin secretion (to extracellular)_k1
   Enzyme_GPR_601_complex → aerobactin minus Fe3 [periplasm] + H+ [periplasm] + Enzyme_GPR_601
   Genes: Empty_grRule_329

62. aerobactin secretion (to extracellular)_k2
   Enzyme_GPR_601_complex → H+ [cytosol] + aerobactin minus Fe3 [extracellular space] + Enzyme_GPR_601
   Genes: Empty_grRule_329

63. aerobactin transport via ton system (extracellular)_k1
   Aerobactin [extracellular space] + H+ [periplasm] + Enzyme_GPR_603 → Enzyme_GPR_603_complex
   Genes: Empty_grRule_330

64. aerobactin transport via ton system (extracellular)_k1
   Enzyme_GPR_603_complex → Aerobactin [extracellular space] + H+ [periplasm] + Enzyme_GPR_603
   Genes: Empty_grRule_330

65. aerobactin transport via ton system (extracellular)_k2
   Enzyme_GPR_603_complex → H+ [cytosol] + Aerobactin [periplasm] + Enzyme_GPR_603
   Genes: Empty_grRule_330

66. Chloramphenicol transport via TolC system_k1
   Chloramphenicol [periplasm] + H+ [periplasm] + Enzyme_GPR_6 → Enzyme_GPR_6_complex
   Genes: (b0463 and b0462 and b3035) or (b0463 and b2470 and b3035)

67. Chloramphenicol transport via TolC system_k1
   Enzyme_GPR_6_complex → Chloramphenicol [periplasm] + H+ [periplasm] + Enzyme_GPR_6
   Genes: (b0463 and b0462 and b3035) or (b0463 and b2470 and b3035)

68. Doxorubicin transport via TolC system_k1
   doxorubicin [periplasm] + H+ [periplasm] + Enzyme_GPR_6 → Enzyme_GPR_6_complex
   Genes: (b0463 and b0462 and b3035) or (b0463 and b2470 and b3035)

69. Chloramphenicol transport via TolC system_k2
   Enzyme_GPR_6_complex → H+ [cytosol] + Chloramphenicol [extracellular space] + Enzyme_GPR_6
   Genes: (b0463 and b0462 and b3035) or (b0463 and b2470 and b3035)

70. Fusidic acid transport via TolC system_k1
   fusidic acid [periplasm] + H+ [periplasm] + Enzyme_GPR_6 → Enzyme_GPR_6_complex
   Genes: (b0463 and b0462 and b3035) or (b0463 and b2470 and b3035)

71. Doxorubicin transport via TolC system_k1
   Enzyme_GPR_6_complex → doxorubicin [periplasm] + H+ [periplasm] + Enzyme_GPR_6
   Genes: (b0463 and b0462 and b3035) or (b0463 and b2470 and b3035)

72. Minocycline transport via TolC system_k1
   H+ [periplasm] + minocycline [periplasm] + Enzyme_GPR_6 → Enzyme_GPR_6_complex
   Genes: (b0463 and b0462 and b3035) or (b0463 and b2470 and b3035)

73. Doxorubicin transport via TolC system_k2
   Enzyme_GPR_6_complex → H+ [cytosol] + doxorubicin [extracellular space] + Enzyme_GPR_6
   Genes: (b0463 and b0462 and b3035) or (b0463 and b2470 and b3035)

74. Novobiocin transport via TolC system_k1
   H+ [periplasm] + novobiocin [periplasm] + Enzyme_GPR_6 → Enzyme_GPR_6_complex
   Genes: (b0463 and b0462 and b3035) or (b0463 and b2470 and b3035)

75. Fusidic acid transport via TolC system_k1
   Enzyme_GPR_6_complex → fusidic acid [periplasm] + H+ [periplasm] + Enzyme_GPR_6
   Genes: (b0463 and b0462 and b3035) or (b0463 and b2470 and b3035)

76. Rifampin transport via TolC system_k1
   H+ [periplasm] + rifampin [periplasm] + Enzyme_GPR_6 → Enzyme_GPR_6_complex
   Genes: (b0463 and b0462 and b3035) or (b0463 and b2470 and b3035)

77. Fusidic acid transport via TolC system_k2
   Enzyme_GPR_6_complex → H+ [cytosol] + fusidic acid [extracellular space] + Enzyme_GPR_6
   Genes: (b0463 and b0462 and b3035) or (b0463 and b2470 and b3035)

78. Tetracycline transport via TolC system_k1
   H+ [periplasm] + tetracycline [periplasm] + Enzyme_GPR_6 → Enzyme_GPR_6_complex
   Genes: (b0463 and b0462 and b3035) or (b0463 and b2470 and b3035)

79. Minocycline transport via TolC system_k1
   Enzyme_GPR_6_complex → H+ [periplasm] + minocycline [periplasm] + Enzyme_GPR_6
   Genes: (b0463 and b0462 and b3035) or (b0463 and b2470 and b3035)

80. Minocycline transport via TolC system_k2
   Enzyme_GPR_6_complex → H+ [cytosol] + minocycline [extracellular space] + Enzyme_GPR_6
   Genes: (b0463 and b0462 and b3035) or (b0463 and b2470 and b3035)

81. Novobiocin transport via TolC system_k1
   Enzyme_GPR_6_complex → H+ [periplasm] + novobiocin [periplasm] + Enzyme_GPR_6
   Genes: (b0463 and b0462 and b3035) or (b0463 and b2470 and b3035)

82. Novobiocin transport via diffusion (extracellular to periplasm)_k2
   novobiocin [periplasm] + Enzyme_GPR_1367 → Enzyme_GPR_1367_complex
   Genes: none (spontaneous)

83. Novobiocin transport via diffusion (extracellular to periplasm)_k1
   Enzyme_GPR_1367_complex → novobiocin [extracellular space] + Enzyme_GPR_1367
   Genes: none (spontaneous)

84. Novobiocin transport via diffusion (extracellular to periplasm)_k1
   novobiocin [extracellular space] + Enzyme_GPR_1367 → Enzyme_GPR_1367_complex
   Genes: none (spontaneous)

85. Novobiocin transport via diffusion (extracellular to periplasm)_k2
   Enzyme_GPR_1367_complex → novobiocin [periplasm] + Enzyme_GPR_1367
   Genes: none (spontaneous)

86. Rifampin transport via diffusion (extracellular to periplasm)_k1
   rifampin [extracellular space] + Enzyme_GPR_1367 → Enzyme_GPR_1367_complex
   Genes: none (spontaneous)

87. Rifampin transport via diffusion (extracellular to periplasm)_k1
   Enzyme_GPR_1367_complex → rifampin [extracellular space] + Enzyme_GPR_1367
   Genes: none (spontaneous)

88. Rifampin transport via diffusion (extracellular to periplasm)_k2
   rifampin [periplasm] + Enzyme_GPR_1367 → Enzyme_GPR_1367_complex
   Genes: none (spontaneous)

89. Rifampin transport via diffusion (extracellular to periplasm)_k2
   Enzyme_GPR_1367_complex → rifampin [periplasm] + Enzyme_GPR_1367
   Genes: none (spontaneous)

90. Novobiocin transport via TolC system_k2
   Enzyme_GPR_6_complex → H+ [cytosol] + novobiocin [extracellular space] + Enzyme_GPR_6
   Genes: (b0463 and b0462 and b3035) or (b0463 and b2470 and b3035)

91. Rifampin transport via TolC system_k1
   Enzyme_GPR_6_complex → H+ [periplasm] + rifampin [periplasm] + Enzyme_GPR_6
   Genes: (b0463 and b0462 and b3035) or (b0463 and b2470 and b3035)

92. Rifampin transport via TolC system_k2
   Enzyme_GPR_6_complex → H+ [cytosol] + rifampin [extracellular space] + Enzyme_GPR_6
   Genes: (b0463 and b0462 and b3035) or (b0463 and b2470 and b3035)

93. Tetracycline transport via TolC system_k1
   Enzyme_GPR_6_complex → H+ [periplasm] + tetracycline [periplasm] + Enzyme_GPR_6
   Genes: (b0463 and b0462 and b3035) or (b0463 and b2470 and b3035)

94. Tetracycline transport via TolC system_k2
   Enzyme_GPR_6_complex → H+ [cytosol] + tetracycline [extracellular space] + Enzyme_GPR_6
   Genes: (b0463 and b0462 and b3035) or (b0463 and b2470 and b3035)

95. Coprogen transport via ton system (extracellular)_k1
   coprogen [extracellular space] + H+ [periplasm] + Enzyme_GPR_134 → Enzyme_GPR_134_complex
   Genes: b1102 and (b1252 and b3005 and b3006)

96. Coprogen transport via ton system (extracellular)_k1
   Enzyme_GPR_134_complex → coprogen [extracellular space] + H+ [periplasm] + Enzyme_GPR_134
   Genes: b1102 and (b1252 and b3005 and b3006)

97. Coprogen transport via ton system (extracellular)_k2
   Enzyme_GPR_134_complex → H+ [cytosol] + coprogen [periplasm] + Enzyme_GPR_134
   Genes: b1102 and (b1252 and b3005 and b3006)

98. Fatty acid (dodecanoate) transport via facilitated irreversible diffusion (extracellular to periplasm)_k1
   Dodecanoate (n-C12:0) [extracellular space] + Enzyme_GPR_1077 → Enzyme_GPR_1077_complex
   Genes: b2344

99. Fatty acid (dodecanoate) transport via facilitated irreversible diffusion (extracellular to periplasm)_k1
   Enzyme_GPR_1077_complex → Dodecanoate (n-C12:0) [extracellular space] + Enzyme_GPR_1077
   Genes: b2344

100. Hexadecanoate transport via facilitated irreversible diffusion (extracellular to periplasm)_k1
   Hexadecanoate (n-C16:0) [extracellular space] + Enzyme_GPR_1077 → Enzyme_GPR_1077_complex
   Genes: b2344

101. Fatty acid (dodecanoate) transport via facilitated irreversible diffusion (extracellular to periplasm)_k2
   Enzyme_GPR_1077_complex → Dodecanoate (n-C12:0) [periplasm] + Enzyme_GPR_1077
   Genes: b2344

102. Hexadecenoate transport via facilitated irreversible diffusion (extracellular to periplasm)_k1
   Hexadecenoate (n-C16:1) [extracellular space] + Enzyme_GPR_1077 → Enzyme_GPR_1077_complex
   Genes: b2344

103. Hexadecanoate transport via facilitated irreversible diffusion (extracellular to periplasm)_k1
   Enzyme_GPR_1077_complex → Hexadecanoate (n-C16:0) [extracellular space] + Enzyme_GPR_1077
   Genes: b2344

104. Octadecanoate transport via facilitated irreversible diffusion (extracellular to periplasm)_k1
   octadecanoate (n-C18:0) [extracellular space] + Enzyme_GPR_1077 → Enzyme_GPR_1077_complex
   Genes: b2344

105. Hexadecanoate transport via facilitated irreversible diffusion (extracellular to periplasm)_k2
   Enzyme_GPR_1077_complex → Hexadecanoate (n-C16:0) [periplasm] + Enzyme_GPR_1077
   Genes: b2344

106. Octadecenoate (n-C18:1) transport via facilitated irreversible diffusion (extracellular to periplasm)_k1
   octadecenoate (n-C18:1) [extracellular space] + Enzyme_GPR_1077 → Enzyme_GPR_1077_complex
   Genes: b2344

107. Hexadecenoate transport via facilitated irreversible diffusion (extracellular to periplasm)_k1
   Enzyme_GPR_1077_complex → Hexadecenoate (n-C16:1) [extracellular space] + Enzyme_GPR_1077
   Genes: b2344

108. Tetradecanoate transport via facilitated irreversible diffusion (extracellular to periplasm)_k1
   tetradecanoate (n-C14:0) [extracellular space] + Enzyme_GPR_1077 → Enzyme_GPR_1077_complex
   Genes: b2344

109. Hexadecenoate transport via facilitated irreversible diffusion (extracellular to periplasm)_k2
   Enzyme_GPR_1077_complex → Hexadecenoate (n-C16:1) [periplasm] + Enzyme_GPR_1077
   Genes: b2344

110. Tetradecenoate transport via facilitated irreversible diffusion (extracellular to periplasm)_k1
   tetradecenoate (n-C14:1) [extracellular space] + Enzyme_GPR_1077 → Enzyme_GPR_1077_complex
   Genes: b2344

111. Octadecanoate transport via facilitated irreversible diffusion (extracellular to periplasm)_k1
   Enzyme_GPR_1077_complex → octadecanoate (n-C18:0) [extracellular space] + Enzyme_GPR_1077
   Genes: b2344

112. Octadecanoate transport via facilitated irreversible diffusion (extracellular to periplasm)_k2
   Enzyme_GPR_1077_complex → octadecanoate (n-C18:0) [periplasm] + Enzyme_GPR_1077
   Genes: b2344

113. Octadecenoate (n-C18:1) transport via facilitated irreversible diffusion (extracellular to periplasm)_k1
   Enzyme_GPR_1077_complex → octadecenoate (n-C18:1) [extracellular space] + Enzyme_GPR_1077
   Genes: b2344

114. Octadecenoate (n-C18:1) transport via facilitated irreversible diffusion (extracellular to periplasm)_k2
   Enzyme_GPR_1077_complex → octadecenoate (n-C18:1) [periplasm] + Enzyme_GPR_1077
   Genes: b2344

115. Tetradecanoate transport via facilitated irreversible diffusion (extracellular to periplasm)_k1
   Enzyme_GPR_1077_complex → tetradecanoate (n-C14:0) [extracellular space] + Enzyme_GPR_1077
   Genes: b2344

116. Tetradecanoate transport via facilitated irreversible diffusion (extracellular to periplasm)_k2
   Enzyme_GPR_1077_complex → tetradecanoate (n-C14:0) [periplasm] + Enzyme_GPR_1077
   Genes: b2344

117. Tetradecenoate transport via facilitated irreversible diffusion (extracellular to periplasm)_k1
   Enzyme_GPR_1077_complex → tetradecenoate (n-C14:1) [extracellular space] + Enzyme_GPR_1077
   Genes: b2344

118. Tetradecenoate transport via facilitated irreversible diffusion (extracellular to periplasm)_k2
   Enzyme_GPR_1077_complex → tetradecenoate (n-C14:1) [periplasm] + Enzyme_GPR_1077
   Genes: b2344

119. ferric-dicitrate transport via ton system (extracellular)_k1
   Fe(III)dicitrate [extracellular space] + H+ [periplasm] + Enzyme_GPR_336 → Enzyme_GPR_336_complex
   Genes: b4291 and (b1252 and b3005 and b3006)

120. ferric-dicitrate transport via ton system (extracellular)_k1
   Enzyme_GPR_336_complex → Fe(III)dicitrate [extracellular space] + H+ [periplasm] + Enzyme_GPR_336
   Genes: b4291 and (b1252 and b3005 and b3006)

121. ferric-dicitrate transport via ton system (extracellular)_k2
   Enzyme_GPR_336_complex → H+ [cytosol] + Fe(III)dicitrate [periplasm] + Enzyme_GPR_336
   Genes: b4291 and (b1252 and b3005 and b3006)

122. ferric 2,3-dihydroxybenzoylserine transport via ton system (extracellular)_k1
   ferric 2,3-dihydroxybenzoylserine [extracellular space] + H+ [periplasm] + Enzyme_GPR_13 → Enzyme_GPR_13_complex
   Genes: (b0805 and (b1252 and b3005 and b3006)) or (b2155 and (b1252 and b3005 and b3006))

123. ferric 2,3-dihydroxybenzoylserine transport via ton system (extracellular)_k1
   Enzyme_GPR_13_complex → ferric 2,3-dihydroxybenzoylserine [extracellular space] + H+ [periplasm] + Enzyme_GPR_13
   Genes: (b0805 and (b1252 and b3005 and b3006)) or (b2155 and (b1252 and b3005 and b3006))

124. ferric 2,3-dihydroxybenzoylserine transport via ton system (extracellular)_k2
   Enzyme_GPR_13_complex → H+ [cytosol] + ferric 2,3-dihydroxybenzoylserine [periplasm] + Enzyme_GPR_13
   Genes: (b0805 and (b1252 and b3005 and b3006)) or (b2155 and (b1252 and b3005 and b3006))

125. Fe(III)hydroxamine transport via ton system (extracellular)_k1
   Fe(III)hydroxamate [extracellular space] + H+ [periplasm] + Enzyme_GPR_71 → Enzyme_GPR_71_complex
   Genes: b0150 and (b1252 and b3005 and b3006)

126. Fe(III)hydroxamine transport via ton system (extracellular)_k1
   Enzyme_GPR_71_complex → Fe(III)hydroxamate [extracellular space] + H+ [periplasm] + Enzyme_GPR_71
   Genes: b0150 and (b1252 and b3005 and b3006)

127. ferrichrome transport via ton system (extracellular)_k1
   Ferrichrome [extracellular space] + H+ [periplasm] + Enzyme_GPR_71 → Enzyme_GPR_71_complex
   Genes: b0150 and (b1252 and b3005 and b3006)

128. Fe(III)hydroxamine transport via ton system (extracellular)_k2
   Enzyme_GPR_71_complex → H+ [cytosol] + Fe(III)hydroxamate [periplasm] + Enzyme_GPR_71
   Genes: b0150 and (b1252 and b3005 and b3006)

129. ferroxamine transport via ton system (extracellular)_k1
   ferroxamine [extracellular space] + H+ [periplasm] + Enzyme_GPR_71 → Enzyme_GPR_71_complex
   Genes: b0150 and (b1252 and b3005 and b3006)

130. ferrichrome transport via ton system (extracellular)_k1
   Enzyme_GPR_71_complex → Ferrichrome [extracellular space] + H+ [periplasm] + Enzyme_GPR_71
   Genes: b0150 and (b1252 and b3005 and b3006)

131. ferrichrome transport via ton system (extracellular)_k2
   Enzyme_GPR_71_complex → H+ [cytosol] + Ferrichrome [periplasm] + Enzyme_GPR_71
   Genes: b0150 and (b1252 and b3005 and b3006)

132. ferroxamine transport via ton system (extracellular)_k1
   Enzyme_GPR_71_complex → ferroxamine [extracellular space] + H+ [periplasm] + Enzyme_GPR_71
   Genes: b0150 and (b1252 and b3005 and b3006)

133. ferroxamine transport via ton system (extracellular)_k2
   Enzyme_GPR_71_complex → H+ [cytosol] + ferroxamine [periplasm] + Enzyme_GPR_71
   Genes: b0150 and (b1252 and b3005 and b3006)

134. Fe-enterobactin transport via ton system (extracellular)_k1
   Fe-enterobactin [extracellular space] + H+ [periplasm] + Enzyme_GPR_96 → Enzyme_GPR_96_complex
   Genes: b0584 and (b1252 and b3005 and b3006)

135. Fe-enterobactin transport via ton system (extracellular)_k1
   Enzyme_GPR_96_complex → Fe-enterobactin [extracellular space] + H+ [periplasm] + Enzyme_GPR_96
   Genes: b0584 and (b1252 and b3005 and b3006)

136. Fe-enterobactin transport via ton system (extracellular)_k2
   Enzyme_GPR_96_complex → H+ [cytosol] + Fe-enterobactin [periplasm] + Enzyme_GPR_96
   Genes: b0584 and (b1252 and b3005 and b3006)

137. myo-inositol phosphate transport via diffusion (extracellular to periplasm)_k1
   myo-Inositol hexakisphosphate [extracellular space] + Enzyme_GPR_672 → Enzyme_GPR_672_complex
   Genes: Empty_grRule_393

138. myo-inositol phosphate transport via diffusion (extracellular to periplasm)_k1
   Enzyme_GPR_672_complex → myo-Inositol hexakisphosphate [extracellular space] + Enzyme_GPR_672
   Genes: Empty_grRule_393

139. myo-inositol phosphate transport via diffusion (extracellular to periplasm)_k2
   Enzyme_GPR_672_complex → myo-Inositol hexakisphosphate [periplasm] + Enzyme_GPR_672
   Genes: Empty_grRule_393

140. protoheme transport irreversible out via diffusion (periplasm to extracellular)_k1
   Protoheme [periplasm] + Enzyme_GPR_696 → Enzyme_GPR_696_complex
   Genes: Empty_grRule_414

141. protoheme transport irreversible out via diffusion (periplasm to extracellular)_k1
   Enzyme_GPR_696_complex → Protoheme [periplasm] + Enzyme_GPR_696
   Genes: Empty_grRule_414

142. protoheme transport irreversible out via diffusion (periplasm to extracellular)_k2
   Enzyme_GPR_696_complex → Protoheme [extracellular space] + Enzyme_GPR_696
   Genes: Empty_grRule_414

Subsystem: Transport, Outer Membrane